Histidine metabolism in Gemmiger sp. An120
Subsystem of 1965549.0 (lanl/friendlyNets), a genome-scale metabolic model of Gemmiger sp. An120. It holds 11 reactions and 12 genes.
The model file names no subsystems; reactions are grouped by the subsystem or pathway that their identifiers have in BiGG, VMH, KEGG or MetaCyc, so a group may be only a fragment of its pathway.

1. 5-Amino-2-oxopentanoate:2-oxoglutarate aminotransferase, EC 2.6.1.9
   L-histidinol-phosphate + 2-Oxoglutarate <-> imidazole acetol-phosphate + L-Glutamate  (cytosol)
   Genes: WP_087171155.1

2. 1-(5-phospho-D-ribosyl)-ATP:diphosphate phospho-alpha-D-ribosyl-transferase, EC 2.4.2.17
   ATP + PRPP -> Phosphoribosyl-ATP + PPi + H+  (cytosol)
   Genes: WP_087171157.1

3. Phosphoribosyl-ATP pyrophosphohydrolase, EC 3.6.1.31
   H2O + Phosphoribosyl-ATP -> PPi + 2 H+ + Phosphoribosyl-AMP  (cytosol)
   Genes: WP_087171150.1

4. 1-(5-phospho-D-ribosyl)-AMP 1,6-hydrolase, EC 3.5.4.19
   Phosphoribosyl-AMP + H2O <-> phosphoribosylformiminoaicar-phosphate  (cytosol)
   Genes: WP_087171150.1

5. N-(5'-Phospho-D-ribosylformimino)-5-amino-1- (5''-phospho-D-ribosyl)-4-imidazolecarboxamide ketol-isomerase, EC 5.3.1.16
   H+ + phosphoribosylformiminoaicar-phosphate <-> phosphoribulosylformimino-AICAR-phosphate  (cytosol)
   Genes: WP_087171152.1

6. Imidazole-glycerol-3-phosphate synthase, EC 2.4.2.-, 4.1.3.-, 4.3.2.10
   L-Glutamine + phosphoribulosylformimino-AICAR-phosphate -> D-erythro-imidazol-glycerol-phosphate + L-Glutamate + 2 H+ + AICAR  (cytosol)
   Genes: WP_087171151.1 or WP_087171153.1 or WP_087170675.1 or WP_087170676.1

7. D-erythro-1-(Imidazol-4-yl)glycerol 3-phosphate hydro-lyase, EC 4.2.1.19
   D-erythro-imidazol-glycerol-phosphate -> H2O + imidazole acetol-phosphate  (cytosol)
   Genes: WP_087171154.1

8. L-Histidinol-phosphate phosphohydrolase, EC 3.1.3.15
   H2O + L-histidinol-phosphate -> L-Histidinol + Phosphate  (cytosol)
   Genes: WP_087171149.1

9. L-Histidinol:NAD+ oxidoreductase, EC 1.1.1.23
   NAD + L-Histidinol <-> L-Histidinal + NADH + H+  (cytosol)
   Genes: WP_087171156.1

10. L-Histidinal:NAD+ oxidoreductase, EC 1.1.1.23
   H2O + NAD + L-Histidinal -> L-Histidine + NADH + 2 H+  (cytosol)
   Genes: WP_087171156.1

11. Imidazole acetaldehyde:NAD+ oxidoreductase, EC 1.2.1.3
   Imidazole acetaldehyde + H2O + NAD -> 4-Imidazoleacetate + NADH + 2 H+  (cytosol)
   Genes: WP_087170311.1

Genes: WP_087171155.1, WP_087171157.1, WP_087171149.1, WP_087171156.1, WP_087171150.1, WP_087171152.1, WP_087171151.1, WP_087171153.1, WP_087170675.1, WP_087170676.1, WP_087170311.1, WP_087171154.1